One subsystem of blankName (saracardoso/Metabolic_Models), a genome-scale metabolic model of Homo sapiens: 63 reactions and 50 genes.

- ATP + glycerate => 3-phospho-D-glycerate + ADP + H+ in the cytosol. MAR00457 (EC 2.7.1.31), encoded by GLYCTK. PMID 16753811, 216417, 2537226, 6252205.
- 3-phospho-D-glycerate + NAD+ <=> 3-phosphonooxypyruvate + H+ + NADH in the cytosol. MAR03839 (EC 1.1.1.95), encoded by PHGDH or UBAC2. PMID 14645240.
- 3-phosphonooxypyruvate + glutamate <=> 3-phosphoserine + AKG in the cytosol. MAR03841 (EC 2.6.1.52), encoded by PSAT1. PMID 12633500, 6089514.
- 3-phosphoserine + H2O => Pi + serine in the cytosol. MAR03843 (EC 3.1.3.3), encoded by VPS29 or PSPH. PMID 4307821.
- serine + THF <=> 5,10-methylene-THF + glycine + H2O in the cytosol. MAR03845 (EC 2.1.2.1), encoded by SHMT1. PMID 10762066, 6821365, 8505317.
- glycine + SAM => H+ + SAH + sarcosine in the cytosol. MAR03901 (EC 2.1.1.20), encoded by GNMT. PMID 9597750. Closed in the default model.
- formaldehyde + H+ + NADPH + sarcosine => dimethylglycine + H2O + NADP+ in the cytosol. MAR04700 (EC 1.5.8.4), encoded by PDPR or DMGDH. Closed in the default model.
- arginine + glycine <=> guanidinoacetate + ornithine in the cytosol. MAR04582 (EC 2.1.4.1), encoded by GATM. PMID 15465786, 9148748.
- glycine + hexanoyl-CoA => CoA + H+ + Hexanoyl-Glycine in the cytosol. Formation of Hexanoyl-Glycine (EC 2.3.1.13), encoded by GLYAT. PMID 500826, 8283379, 22133302, 8725270. Closed in the default model.
- glycine + Suberyl Coenzyme A => CoA + H+ + Suberyl-Glycine in the cytosol. Formation of Suberyl-Glycine (EC 2.3.1.13), encoded by GLYAT. PMID 2775902, 947635. Closed in the default model.
- serine => H+ + NH3 + pyruvate in the cytosol. MAR03883 (EC 4.3.1.17, 4.3.1.19), encoded by SDS or SDSL or SRR. PMID 4433562. Closed in the default model.
- pyruvate + serine => alanine + hydroxypyruvate in the cytosol. MAR04198 (EC 2.6.1.51), encoded by AGXT. PMID 10347152, 6469715.
- serine => dehydroalanine + H2O in the cytosol. MAR04200 (EC 4.3.1.17, 4.3.1.19), encoded by SDS or SDSL or SRR. PMID 4433562.
- dehydroalanine + H2O => H+ + NH3 + pyruvate in the cytosol. MAR03974 (EC 4.3.1.17, 4.3.1.19), encoded by SDS or SDSL or SRR. PMID 15618015, 4156834. Closed in the default model.
- ATP + glycerate => 3-phospho-D-glycerate + ADP + H+ in the mitochondria. MAR00460 (EC 2.7.1.31), encoded by GLYCTK. PMID 16753811, 216417, 2537226, 6252205.
- CoA + H+ + isobutyrylglycine => glycine + isobutyryl-CoA in the mitochondria. MAR03750 (EC 2.3.1.13), encoded by GLYAT or GLYATL2 or GLYATL1. PMID 3707752. Closed in the default model.
- CoA + H+ + isovalerylglycine <=> glycine + isovaleryl-CoA in the mitochondria. MAR03771 (EC 2.3.1.13), encoded by GLYAT or GLYATL2 or GLYATL1. PMID 3707752.
- 2-methylbutyryl-CoA + glycine => 2-methylbutyrylglycine + CoA + H+ in the mitochondria. MAR03782 (EC 2.3.1.13), encoded by GLYAT or GLYATL2 or GLYATL1. PMID 3707752. Closed in the default model.
- CoA + L-2-amino-3-oxobutanoic acid <=> acetyl-CoA + glycine in the mitochondria. MAR03847 (EC 2.3.1.29), encoded by GCAT.
- acetyl-CoA + glycine => CoA + H+ + Acetyl-Glycine in the mitochondria. Acetylation of Glycine, no gene assigned. PMID 24816252.
- acetyl-CoA + threonine => CoA + H+ + Acetyl-Threonine in the mitochondria. Acetylation of Threonine, no gene assigned. PMID 24816252. Closed in the default model.
- acetyl-CoA + homoserine => CoA + H+ + Acetylhomoserine in the mitochondria. Acetylation of Homoserine, no gene assigned. PMID 24816252. Closed in the default model.
- 2-amino-3-oxoadipate + CoA <=> glycine + succinyl-CoA in the mitochondria. MAR03939 (EC 2.3.1.37), encoded by ALAS1 or ALAS2 or CPNE7. PMID 7592562.
- glycine + H+ + succinyl-CoA => 5-aminolevulinate + CO2 + CoA in the mitochondria. MAR04742 (EC 2.3.1.37), encoded by ALAS1 or ALAS2 or CPNE7. PMID 7592562.
- 5,10-methylene-THF + glycine + H2O <=> serine + THF in the mitochondria. MAR04792 (EC 2.1.2.1), encoded by SHMT2. PMID 10762066, 6821365, 8505317.
- S-aminomethyldihydrolipoamide + THF => 5,10-methylene-THF + dihydrolipoamide + H+ + NH3 in the mitochondria. MAR08434 (EC 1.8.1.4, 2.1.2.10), encoded by DLD and GCSH and AMT and GLDC. Closed in the default model.
- H+ + lipoamide + NADH <=> dihydrolipoamide + NAD+ in the mitochondria. MAR06409 (EC 1.8.1.4, 2.1.2.10), encoded by DLD and GCSH and AMT and GLDC. PMID 2643922.
- S-aminomethyldihydrolipoylprotein + THF => 5,10-methylene-THF + dihydrolipoylprotein + H+ + NH3 in the mitochondria. MAR08436 (EC 1.8.1.4, 2.1.2.10), encoded by DLD and GCSH and AMT and GLDC. Closed in the default model.
- glycine + H+ + lipoamide => CO2 + S-aminomethyldihydrolipoamide in the mitochondria. MAR08433 (EC 1.8.1.4, 2.1.2.10), encoded by DLD and GCSH and AMT and GLDC. Closed in the default model.
- glycine + H+ + lipoylprotein => CO2 + S-aminomethyldihydrolipoylprotein in the mitochondria. MAR08435 (EC 1.4.4.2), encoded by DLD and GCSH and AMT and GLDC. Closed in the default model.
- glycine + propanoyl-CoA => CoA + H+ + Propionyl-Glycine in the mitochondria. Formation of Propionyl-Glycine (EC 2.3.1.13), encoded by GLYAT. Closed in the default model.
- glycine + tiglyl-CoA => CoA + H+ + Tiglyl Glycine in the mitochondria. Formation of Tiglylglycine (EC 2.3.1.13), encoded by GLYAT. Closed in the default model.
- 3-methylcrotonyl-CoA + FADH2 <=> FAD + isovaleryl-CoA in the mitochondria. MAR03770 (EC 1.3.8.5), encoded by ACADSB.
- FADH2 + methacrylyl-CoA <=> FAD + isobutyryl-CoA in the mitochondria. MAR03752 (EC 1.3.8.5), encoded by ACADSB.
- 3-methylcrotonoylglycine + CoA + H+ => 3-methylcrotonyl-CoA + glycine in the mitochondria. MAR03772 (EC 2.3.1.13), encoded by GLYAT or GLYATL2 or GLYATL1. PMID 657530, 11406611. Closed in the default model.
- 2-methylbutyryl-CoA + FAD <=> FADH2 + tiglyl-CoA in the mitochondria. MAR03784 (EC 1.3.8.5), encoded by ACADSB.
- H2O + O2 + sarcosine => formaldehyde + glycine + H2O2 in the peroxisome. MAR03849 (EC 1.5.3.1, 1.5.99.1), encoded by SARDH or PIPOX. Closed in the default model.
- glycine + H2O + O2 => glyoxalate + H+ + H2O2 + NH3 in the peroxisome. MAR04789 (EC 1.4.3.3), encoded by DAO. Closed in the default model.
- alanine + glyoxalate => glycine + pyruvate in the peroxisome. MAR04791 (EC 2.6.1.44), encoded by AGXT. Closed in the default model.
- pyruvate + serine => alanine + hydroxypyruvate in the peroxisome. MAR04467 (EC 2.6.1.51), encoded by AGXT. Closed in the default model.
- aminoacetone + H2O + O2 => H+ + H2O2 + methylglyoxal + NH3 in the cytosol. MAR03852 (EC 1.4.3.21), encoded by AOC3. Closed in the default model.
- H+ + methylglyoxal + NADH => D-lactaldehyde + NAD+ in the cytosol. MAR03856 (EC 1.1.1.79, 1.1.1.81), encoded by GRHPR.
- H+ + L-2-amino-3-oxobutanoic acid => aminoacetone + CO2 in the mitochondria. MAR03860, no gene assigned.
- H2O + N-acetyl-L-alanine => acetate + alanine in the cytosol. MAR04199 (EC 3.5.1.14), encoded by ABHD14A-ACY1 or ACY1. PMID 9518469. Closed in the default model.
- ATP + creatine <=> ADP + creatine-phosphate + H+ in the cytosol. MAR04584 (EC 2.7.3.2), encoded by CKM or CKMT2 or CKB or CKMT1A or CKMT1B.
- choline + NAD+ => betaine_aldehyde + H+ + NADH in the cytosol. MAR04696 (EC 1.1.99.1), encoded by CHDH.
- betaine_aldehyde + H2O + NAD+ => betaine + 2 H+ + NADH in the cytosol. MAR04697 (EC 1.2.1.8), encoded by ALDH7A1. PMID 10505788, 7646513.
- betaine + homocysteine => dimethylglycine + methionine in the cytosol. MAR04699 (EC 2.1.1.5), encoded by BHMT2 or BHMT.
- betaine_aldehyde + H2O + NADP+ => betaine + 2 H+ + NADPH in the cytosol. MAR04698 (EC 1.2.1.8), encoded by ALDH7A1. PMID 10505788, 7646513.
- alanine + glyoxalate => glycine + pyruvate in the mitochondria. MAR04788 (EC 2.6.1.44), encoded by AGXT2 or AGXT.
- H+ + lipoylprotein + NADH => dihydrolipoylprotein + NAD+ in the mitochondria. MAR08437 (EC 1.8.1.4, 2.1.2.10), encoded by DLD and GCSH and AMT and GLDC. Closed in the default model.
- dimethylglycine + FAD + H2O => FADH2 + formaldehyde + sarcosine in the mitochondria. MAR08439 (EC 1.5.8.4), encoded by DMGDH. Closed in the default model.
- choline + FAD => betaine_aldehyde + FADH2 in the mitochondria. MAR08441 (EC 1.1.99.1), encoded by CHDH.
- betaine_aldehyde + H2O + NAD+ => betaine + 2 H+ + NADH in the mitochondria. MAR08440 (EC 1.2.1.8), encoded by ALDH7A1.
- ATP + homoserine => ADP + H+ + O-phospho-L-homoserine in the cytosol. MAR09718 (EC 2.7.1.39), no gene assigned.
- H2O + O-phospho-L-homoserine => Pi + threonine in the cytosol. MAR09486 (EC 4.2.3.1), encoded by THNSL1.
- threonine => acetaldehyde + glycine in the cytosol. MAR04284, no gene assigned. Closed in the default model.
- threonine => 2-oxobutyrate + H+ + NH3 in the cytosol. MAR04348 (EC 4.3.1.19), encoded by SDS or SDSL. Closed in the default model.
- 2-oxobutyrate + CoA + NAD+ => CO2 + NADH + propanoyl-CoA in the cytosol. MAR08442 (EC 1.2.7.2), no gene assigned.
- 6 ATP + 6 glutamate + THF => 6 ADP + 6 H+ + 6 Pi + THF-hexaglutamate in the cytosol. MAR05392 (EC 6.3.2.17), encoded by FPGS. PMID 16859665, 2645826, 2695555, 7027025, 7142207.
- 6 H2O + THF-hexaglutamate => 6 glutamate + THF in the cytosol. MAR05393 (EC 3.4.19.9), encoded by GGH. PMID 12909365, 16859665.
- glyoxalate + H+ + NADPH <=> glycolate + NADP+ in the cytosol. MAR07702 (EC 1.1.1.79, 1.1.1.81), encoded by GRHPR.
- glycolate + O2 => glyoxalate + H2O2 in the cytosol. MAR07703 (EC 1.1.3.15), encoded by HAO1 or HAO2. Closed in the default model.

Subsystem: Glycine, serine and threonine metabolism